L-histidine biosynthesis in Phocaeicola vulgatus ATCC 8482
Subsystem of Generated by homology with MetaCyc database (JunGeng/Microbiota-D3), a genome-scale metabolic model of Phocaeicola vulgatus ATCC 8482. It holds 10 reactions and 8 genes.

- 1-(5-phospho-beta-D-ribosyl)-ATP + H2O => 1-(5-phospho-beta-D-ribosyl)-AMP + diphosphate + 2 H+ in the system. phosphoribosyl-ATP pyrophosphatase;phosphoribosyl-ATP pyrophosphohydrolase (EC 3.6.1.31), encoded by hisIE.
- 1-(5-phospho-beta-D-ribosyl)-AMP + H2O => 1-(5-phospho-beta-D-ribosyl)-5-[(5-phosphoribosylamino)methylideneamino]imidazole-4-carboxamide in the system. phosphoribosyl-AMP cyclohydrolase (EC 3.5.4.19), encoded by hisIE.
- 1-(5-phospho-beta-D-ribosyl)-5-[(5-phosphoribosylamino)methylideneamino]imidazole-4-carboxamide => phosphoribulosylformimino-AICAR-phosphate in the system. N1-((5'-phosphoribosyl)-formimino)-5-iminoimidazole-4-carboxyamide ribonucleotide isomerase;1-(5-phosphoribosyl)-5-[(5-phosphoribosylamino)methylideneamino]imidazole-4-carboxamide isomerase;phosphoribosyl-formimino-5-aminoimidazole-4-carboxamide ribonucleotide isomerase (EC 5.3.1.16), encoded by hisA.
- L-glutamine + phosphoribulosylformimino-AICAR-phosphate => 5-amino-1-(5-phospho-D-ribosyl)imidazole-4-carboxamide + D-erythro-imidazole-glycerol-phosphate + L-glutamate + H+ in the system. imidazole-glycerol-phosphate synthase;imidazole glycerol phosphate synthase (EC 4.3.2.10), encoded by hisH or hisF.
- D-erythro-imidazole-glycerol-phosphate => imidazole acetol-phosphate + H2O in the system. imidazoleglycerol-phosphate dehydratase;imidazoleglycerolphosphate dehydratase;imidazoleglycerol phosphate dehydratase (EC 4.2.1.19), encoded by hisB.
- 2-oxoglutarate + L-histidinol phosphate <=> L-glutamate + imidazole acetol-phosphate in the system. histidinol-phosphate aminotransferase;histidinol phosphate aminotransferase;L-histidinol-phosphate:2-oxoglutarate aminotransferase (EC 2.6.1.9), encoded by hisC.
- L-histidinol phosphate + H2O => histidinol + phosphate in the system. L-histidinol-phosphate phosphatase;histidinol-phosphatase;histidinol phosphate phosphatase (EC 3.1.3.15), encoded by hisB.
- histidinol + NAD+ <=> histidinal + NADH + H+ in the system. histidinol dehydrogenase, encoded by hisD. PMID 8037463, 22303266.
- histidinal + NAD+ + H2O => L-histidine + NADH + 2 H+ in the system. histidinol dehydrogenase;histidinal dehydrogenase, encoded by hisD. PMID 8037463, 22303266.
- 1-(5-phospho-beta-D-ribosyl)-ATP + diphosphate <=> ATP + H+ + 5-phospho-alpha-D-ribose 1-diphosphate in the system. ATP-phosphoribosyl  transferase;ATP PPRTase;ATP-phosphoribosyl transferase;ATP phosphoribosyltransferase (EC 2.4.2.17), encoded by hisG.